Metabolic pathways - Acaryochloris sp. 'Moss Beach' (part 4 of 6)
KEGG pathway acam01100
Organism: Acaryochloris sp. 'Moss Beach' (Prokaryotes > Bacteria > Cyanobacteriota > Acaryochloris)
Derived from the reference map by orthology, which does not show that the pathway is active here.

[NAD biosynthesis, aspartate => quinolinate => NAD (module M00115, partly present)]
(5) Deamino-NAD+ <=> NAD+. ATP + Deamino-NAD+ + L-Glutamine + H2O <=> AMP + Diphosphate + NAD+ + L-Glutamate (R00257, EC 6.3.5.1). Catalysed by NAD+ synthase (glutamine-hydrolysing): HRE53_21310.

[Pantothenate biosynthesis, valine/L-aspartate => pantothenate (module M00119, partly present)]
(1) L-Valine <=> 3-Methyl-2-oxobutanoic acid. Reaction R01214 (HRE53_14910, HRE53_15820, HRE53_23120), as in step 5 of module M00019.
(2) 3-Methyl-2-oxobutanoic acid <=> 2-Dehydropantoate. 5,10-Methylenetetrahydrofolate + 3-Methyl-2-oxobutanoic acid + H2O <=> Tetrahydrofolate + 2-Dehydropantoate (R01226, EC 2.1.2.11). Catalysed by 3-methyl-2-oxobutanoate hydroxymethyltransferase: panB (HRE53_08010).
(3) 2-Dehydropantoate <=> (R)-Pantoate. Reaction R02472. No gene is listed for this step.
(4) New starting compound: L-Aspartate <=> beta-Alanine. L-Aspartate <=> beta-Alanine + CO2 (R00489, EC 4.1.1.11). Catalysed by aspartate 1-decarboxylase: HRE53_09455.
(5) (R)-Pantoate + beta-Alanine <=> Pantothenate. ATP + (R)-Pantoate + beta-Alanine <=> AMP + Diphosphate + Pantothenate (R02473, EC 6.3.2.1). Catalysed by pantoate ligase / CMP/dCMP kinase: HRE53_10195.

[Adenine ribonucleotide degradation, AMP => Urate (module M00958, partly present)]
(1) AMP <=> IMP. Reaction R00181. No gene is listed for this step.
(2) IMP <=> Inosine. IMP + H2O <=> Inosine + Orthophosphate (R01126, EC 3.1.3.5). Catalysed by 5'/3'-nucleotidase: surE (HRE53_10340), surE (HRE53_24975).
(3) From the substrate of step 1: AMP <=> Adenosine. AMP + H2O <=> Adenosine + Orthophosphate (R00183, EC 3.1.3.5). Catalysed by 5'/3'-nucleotidase: surE.
(4) Adenosine <=> Inosine. Adenosine + H2O <=> Inosine + Ammonia (R01560, EC 3.5.4.4). Catalysed by adenosine deaminase: HRE53_02045; purine-nucleoside/S-methyl-5'-thioadenosine phosphorylase / adenosine deaminase: pgeF (HRE53_23435).
(5) Inosine <=> Hypoxanthine. Inosine + Orthophosphate <=> Hypoxanthine + alpha-D-Ribose 1-phosphate (R01863, EC 2.4.2.1). Catalysed by purine-nucleoside/S-methyl-5'-thioadenosine phosphorylase / adenosine deaminase: pgeF.
(6) Hypoxanthine <=> Xanthine. Reaction R01768 or R01769. No gene is listed for this step.
(7) Xanthine <=> Urate. Reaction R02103 or R02107. No gene is listed for this step.

[Phenylalanine biosynthesis, chorismate => phenylpyruvate => phenylalanine (module M00024, partly present)]
(1) Chorismate <=> Prephenate (R01715, EC 5.4.99.5). Catalysed by chorismate mutase: aroH (HRE53_00075).
(2) Prephenate <=> Phenylpyruvate. Prephenate <=> Phenylpyruvate + H2O + CO2 (R01373, EC 4.2.1.51). Catalysed by prephenate dehydratase: pheA (HRE53_07035).
(3) Phenylpyruvate <=> L-Phenylalanine. L-Phenylalanine + 2-Oxoglutarate <=> Phenylpyruvate + L-Glutamate (R00694, EC 2.6.1.1, 2.6.1.9). Catalysed by aspartate aminotransferase: HRE53_10200; histidinol-phosphate aminotransferase: hisC.

[Methionine degradation (module M00035, partly present)]
(1) L-Methionine <=> S-Adenosyl-L-methionine. Orthophosphate + Diphosphate + S-Adenosyl-L-methionine <=> ATP + L-Methionine + H2O (R00177, EC 2.5.1.6). Catalysed by S-adenosylmethionine synthetase: HRE53_24035.
(2) S-Adenosyl-L-methionine <=> S-Adenosyl-L-homocysteine. S-Adenosyl-L-methionine + DNA cytosine <=> S-Adenosyl-L-homocysteine + 5-Methylcytosine in DNA (R04858, EC 2.1.1.37). Catalysed by DNA (cytosine-5)-methyltransferase 1: HRE53_29440.
(3) S-Adenosyl-L-homocysteine <=> L-Homocysteine. S-Adenosyl-L-homocysteine + H2O <=> Adenosine + L-Homocysteine (R00192, EC 3.13.2.1). Catalysed by adenosylhomocysteinase: HRE53_16210.
(4) L-Serine + L-Homocysteine <=> L-Cystathionine. Reaction R01290. No gene is listed for this step.

[CMP-KDO biosynthesis, ribulose-5P => CMP-KDO (module M00063, partly present)]
(1) D-Ribulose 5-phosphate <=> D-Arabinose 5-phosphate. D-Arabinose 5-phosphate <=> D-Ribulose 5-phosphate (R01530, EC 5.3.1.13). Catalysed by arabinose-5-phosphate isomerase: HRE53_08645.
(2) D-Arabinose 5-phosphate <=> 3-Deoxy-D-manno-octulosonate 8-phosphate. Reaction R03254. No gene is listed for this step.
(3) 3-Deoxy-D-manno-octulosonate 8-phosphate <=> 3-Deoxy-D-manno-octulosonate. 3-Deoxy-D-manno-octulosonate 8-phosphate + H2O <=> 3-Deoxy-D-manno-octulosonate + Orthophosphate (R03350, EC 3.1.3.45). Catalysed by 3-deoxy-D-manno-octulosonate 8-phosphate phosphatase (KDO 8-P phosphatase): HRE53_08660.
(4) 3-Deoxy-D-manno-octulosonate <=> CMP-3-deoxy-D-manno-octulosonate. CTP + 3-Deoxy-D-manno-octulosonate <=> Diphosphate + CMP-3-deoxy-D-manno-octulosonate (R03351, EC 2.7.7.38). Catalysed by 3-deoxy-manno-octulosonate cytidylyltransferase (CMP-KDO synthetase): kdsB (HRE53_08650).

[C1-unit interconversion, prokaryotes (module M00140, partly present)]
(1) Tetrahydrofolate <=> 5,10-Methylenetetrahydrofolate. Reaction R00945 (HRE53_07490), as in step 6 of module M00532.
(2) 5,10-Methylenetetrahydrofolate <=> 5,10-Methenyltetrahydrofolate. 5,10-Methylenetetrahydrofolate + NADP+ <=> 5,10-Methenyltetrahydrofolate + NADPH (R01220, EC 1.5.1.5). Catalysed by methylenetetrahydrofolate dehydrogenase (NADP+) / methenyltetrahydrofolate cyclohydrolase: folD (HRE53_19885).
(3) 5,10-Methenyltetrahydrofolate <=> 10-Formyltetrahydrofolate. 5,10-Methenyltetrahydrofolate + H2O <=> 10-Formyltetrahydrofolate + H+ (R01655, EC 3.5.4.9). Catalysed by methylenetetrahydrofolate dehydrogenase (NADP+) / methenyltetrahydrofolate cyclohydrolase: folD.
(4) 10-Formyltetrahydrofolate <=> Tetrahydrofolate. Reaction R00943. No gene is listed for this step.

[Assimilatory sulfate reduction, sulfate => H2S (module M00176, partly present)]
(1) Sulfate <=> Adenylyl sulfate. ATP + Sulfate <=> Diphosphate + Adenylyl sulfate (R00529, EC 2.7.7.4). Catalysed by sulfate adenylyltransferase: sat (HRE53_20230).
(2) Adenylyl sulfate <=> 3'-Phosphoadenylyl sulfate. Reaction R00509. No gene is listed for this step.
(3) 3'-Phosphoadenylyl sulfate <=> Sulfite. Thioredoxin + 3'-Phosphoadenylyl sulfate <=> Thioredoxin disulfide + Sulfite + Adenosine 3',5'-bisphosphate (R02021, EC 1.8.4.8). Catalysed by phosphoadenosine phosphosulfate reductase: cysH (HRE53_00980), cysH (HRE53_02490), HRE53_16870.
(4) Sulfite <=> Hydrogen sulfide. Hydrogen sulfide + 6 Oxidized ferredoxin + 3 H2O <=> Sulfite + 6 Reduced ferredoxin + 6 H+ (R00859, EC 1.8.7.1). Catalysed by sulfite reductase (ferredoxin): sir (HRE53_15940).

[Isoleucine biosynthesis, pyruvate => 2-oxobutanoate (module M00535, partly present)]
(1) Pyruvate <=> (R)-2-Methylmalate. Reaction R07399. No gene is listed for this step.
(2) (R)-2-Methylmalate <=> 2-Methylmaleate. (R)-2-Methylmalate <=> 2-Methylmaleate + H2O (R03896, EC 4.2.1.35). Catalysed by 3-isopropylmalate/(R)-2-methylmalate dehydratase large subunit: leuC; 3-isopropylmalate/(R)-2-methylmalate dehydratase small subunit: leuD.
(3) 2-Methylmaleate <=> D-erythro-3-Methylmalate. 2-Methylmaleate + H2O <=> D-erythro-3-Methylmalate (R03898, EC 4.2.1.35). Catalysed by 3-isopropylmalate/(R)-2-methylmalate dehydratase large subunit: leuC; 3-isopropylmalate/(R)-2-methylmalate dehydratase small subunit: leuD.
(4) D-erythro-3-Methylmalate <=> 2-Oxobutanoate. 2-Oxobutanoate + CO2 + NADH + H+ <=> D-erythro-3-Methylmalate + NAD+ (R00994, EC 1.1.1.85). Catalysed by 3-isopropylmalate dehydrogenase: leuB.

[GDP-D-Rha4N biosynthesis, Fru-6P => GDP-D-Rha4N (module M01006, partly present)]
(1) D-Fructose 6-phosphate <=> D-Mannose 6-phosphate. D-Mannose 6-phosphate <=> D-Fructose 6-phosphate (R00772, EC 5.3.1.8). Catalysed by mannose-6-phosphate isomerase: HRE53_24630.
(2) D-Mannose 6-phosphate <=> D-Mannose 1-phosphate. Reaction R01818. No gene is listed for this step.
(3) D-Mannose 1-phosphate <=> GDP-mannose. GTP + D-Mannose 1-phosphate <=> Diphosphate + GDP-mannose (R00885, EC 2.7.7.13). Catalysed by mannose-1-phosphate guanylyltransferase: HRE53_10115, HRE53_12770, HRE53_20170.
(4) GDP-mannose <=> GDP-4-dehydro-6-deoxy-D-mannose. Reaction R00888 (gmd), as in step 1 of module M01016.
(5) GDP-4-dehydro-6-deoxy-D-mannose <=> GDP-4-amino-4,6-dideoxy-alpha-D-mannose. Reaction R10460. No gene is listed for this step.

[Serine biosynthesis, glycerate-3P => serine (module M00020, partly present)]
(1) 3-Phospho-D-glycerate <=> 3-Phosphonooxypyruvate. 3-Phospho-D-glycerate + NAD+ <=> 3-Phosphonooxypyruvate + NADH + H+ (R01513, EC 1.1.1.95). Catalysed by D-3-phosphoglycerate dehydrogenase / 2-oxoglutarate reductase: HRE53_04830.
(2) 3-Phosphonooxypyruvate <=> O-Phospho-L-serine. O-Phospho-L-serine + 2-Oxoglutarate <=> 3-Phosphonooxypyruvate + L-Glutamate (R04173, EC 2.6.1.52). Catalysed by phosphoserine aminotransferase: HRE53_08455.
(3) O-Phospho-L-serine <=> L-Serine. Reaction R00582. No gene is listed for this step.

[Polyamine biosynthesis, arginine => agmatine => putrescine => spermidine (module M00133, partly present)]
(1) L-Arginine <=> Agmatine. Reaction R00566. No gene is listed for this step.
(2) Agmatine <=> Putrescine. Agmatine + H2O <=> Putrescine + Urea (R01157, EC 3.5.3.11). Catalysed by agmatinase: HRE53_11225, HRE53_14335.
(3) New starting compound: S-Adenosyl-L-methionine <=> S-Adenosylmethioninamine. Reaction R00178. No gene is listed for this step.
(4) S-Adenosylmethioninamine + Putrescine <=> Spermidine. S-Adenosylmethioninamine + Putrescine <=> 5'-Methylthioadenosine + Spermidine (R01920, EC 2.5.1.16). Catalysed by spermidine synthase: speE (HRE53_14330).

[Triacylglycerol biosynthesis (module M00089, partly present)]
(1) sn-Glycerol 3-phosphate <=> 1-Acyl-sn-glycerol 3-phosphate. Reaction R00851. No gene is listed for this step.
(2) 1-Acyl-sn-glycerol 3-phosphate <=> Phosphatidate. Phosphatidate + CoA <=> 1-Acyl-sn-glycerol 3-phosphate + Acyl-CoA (R02241, EC 2.3.1.51). Catalysed by 1-acyl-sn-glycerol-3-phosphate acyltransferase: HRE53_14290.
(3) Phosphatidate <=> 1,2-Diacyl-sn-glycerol. Reaction R02239. No gene is listed for this step.
(4) 1,2-Diacyl-sn-glycerol <=> Triacylglycerol. Triacylglycerol + CoA <=> 1,2-Diacyl-sn-glycerol + Acyl-CoA (R02251, EC 2.3.1.20). Catalysed by diacylglycerol/phytol O-acyltransferase: HRE53_27755.

[Glycogen degradation, glycogen => glucose-6P (module M00855, partly present)]
(1) Starch <=> D-Glucose 1-phosphate. Starch + Orthophosphate <=> Amylose + D-Glucose 1-phosphate (R02111, EC 2.4.1.1). Catalysed by glycogen phosphorylase: HRE53_08290, HRE53_29220; 4-alpha-glucanotransferase: malQ (HRE53_08245).
(2) D-Glucose 1-phosphate <=> D-Glucose 6-phosphate (R08639, EC 5.4.2.2). Catalysed by phosphoglucomutase: HRE53_22290.

[Guanine ribonucleotide degradation, GMP => Urate (module M00959, partly present)]
(1) GMP <=> Guanosine. GMP + H2O <=> Guanosine + Orthophosphate (R01227, EC 3.1.3.5). Catalysed by 5'/3'-nucleotidase: surE.
(2) Guanosine <=> Guanine. Guanosine + Orthophosphate <=> Guanine + alpha-D-Ribose 1-phosphate (R02147, EC 2.4.2.1). Catalysed by purine-nucleoside/S-methyl-5'-thioadenosine phosphorylase / adenosine deaminase: pgeF.
(3) Guanine <=> Xanthine. Reaction R01676. No gene is listed for this step.
(4) Xanthine <=> Urate. Reaction R02103 or R02107. No gene is listed for this step.

[CDP-Abe biosynthesis, Glc-1P => CDP-Abe (module M01030, partly present)]
(1) D-Glucose 1-phosphate <=> CDP-glucose. CTP + D-Glucose 1-phosphate <=> Diphosphate + CDP-glucose (R00956, EC 2.7.7.33). Catalysed by glucose-1-phosphate cytidylyltransferase: rfbF (HRE53_08620).
(2) CDP-glucose <=> CDP-4-dehydro-6-deoxy-D-glucose. CDP-glucose <=> CDP-4-dehydro-6-deoxy-D-glucose + H2O (R02426, EC 4.2.1.45). Catalysed by CDP-glucose 4,6-dehydratase: HRE53_08625.
(3) CDP-4-dehydro-6-deoxy-D-glucose <=> CDP-4-dehydro-3,6-dideoxy-D-glucose. Reaction R03391 or R03392. No gene is listed for this step.
(4) CDP-4-dehydro-3,6-dideoxy-D-glucose <=> CDP-abequose. Reaction R08711. No gene is listed for this step.

[Further reactions]
- 3-Oxopropanoate <=> 3-Hydroxypropanoate. 3-Hydroxypropanoate + NADP+ <=> 3-Oxopropanoate + NADPH + H+ (R09289, EC 1.1.1.-). Catalysed by 3-hydroxy acid dehydrogenase / malonic semialdehyde reductase: HRE53_09195.
- trans,trans-Farnesyl diphosphate <=> Presqualene diphosphate. 2 trans,trans-Farnesyl diphosphate <=> Diphosphate + Presqualene diphosphate (R00702, EC 2.5.1.21). Catalysed by farnesyl-diphosphate farnesyltransferase: HRE53_15020.
- Presqualene diphosphate <=> Squalene. Presqualene diphosphate + NADPH + H+ <=> Diphosphate + Squalene + NADP+ (R02872, EC 2.5.1.21). Catalysed by farnesyl-diphosphate farnesyltransferase: HRE53_15020.
- 2-Hydroxymuconate <=> gamma-Oxalocrotonate (R03966, EC 5.3.2.6). Catalysed by 4-oxalocrotonate tautomerase: HRE53_13475.
- 2-Hydroxy-5-methyl-cis,cis-muconate <=> 2-Oxo-5-methyl-cis-muconate (R05389, EC 5.3.2.6). Catalysed by 4-oxalocrotonate tautomerase: HRE53_13475.
- 3-Oxo-OPC8-CoA <=> OPC6-CoA. OPC6-CoA + Acetyl-CoA <=> CoA + 3-Oxo-OPC8-CoA (R07891, EC 2.3.1.16). Catalysed by acetyl-CoA acyltransferase: HRE53_28695.
- 3-Oxo-OPC6-CoA <=> OPC4-CoA. OPC4-CoA + Acetyl-CoA <=> CoA + 3-Oxo-OPC6-CoA (R07895, EC 2.3.1.16). Catalysed by acetyl-CoA acyltransferase: HRE53_28695.
- 3-Oxo-OPC4-CoA <=> (+)-7-Isojasmonic acid CoA. (+)-7-Isojasmonic acid CoA + Acetyl-CoA <=> CoA + 3-Oxo-OPC4-CoA (R07899, EC 2.3.1.16). Catalysed by acetyl-CoA acyltransferase: HRE53_28695.
- Pyruvate <=> Phosphoenolpyruvate. ATP + Pyruvate + H2O <=> AMP + Phosphoenolpyruvate + Orthophosphate (R00199, EC 2.7.9.2). Catalysed by pyruvate, water dikinase: ppsA (HRE53_06135), HRE53_09405, ppsA (HRE53_28775).
- 2-Oxoglutarate <=> L-Glutamate. L-Glutamate + NADP+ + H2O <=> 2-Oxoglutarate + Ammonia + NADPH + H+ (R00248, EC 1.4.1.13, 1.4.1.4). Catalysed by glutamate dehydrogenase (NADP+): HRE53_13090; glutamate synthase (NADPH) small chain: gltD (HRE53_25150).
- 5'-Methylthioadenosine <=> S-Methyl-5-thio-D-ribose 1-phosphate. 5'-Methylthioadenosine + Orthophosphate <=> Adenine + S-Methyl-5-thio-D-ribose 1-phosphate (R01402, EC 2.4.2.28). Catalysed by 5'-methylthioadenosine phosphorylase: HRE53_23390; purine-nucleoside/S-methyl-5'-thioadenosine phosphorylase / adenosine deaminase: pgeF.
- S-Methyl-5-thio-D-ribose 1-phosphate <=> S-Methyl-5-thio-D-ribulose 1-phosphate (R04420, EC 5.3.1.23). Catalysed by methylthioribose-1-phosphate isomerase: mtnA (HRE53_20645).
- trans-Anhydromevalonate 5-phosphate <=> Isopentenyl phosphate. trans-Anhydromevalonate 5-phosphate <=> Isopentenyl phosphate + CO2 (R12895, EC 4.1.1.126). Catalysed by flavin prenyltransferase: HRE53_11580.
- D-Fructose 6-phosphate <=> D-Fructose 1,6-bisphosphate. ATP + D-Fructose 6-phosphate <=> ADP + D-Fructose 1,6-bisphosphate (R00756, EC 2.7.1.11). Catalysed by ATP-dependent phosphofructokinase / diphosphate-dependent phosphofructokinase: HRE53_16245, HRE53_28675.
- Dolichyl phosphate D-mannose + [Protein]-L-serine <=> (Man)1 (Ser/Thr)1. Dolichyl phosphate D-mannose + [Protein]-L-serine <=> Dolichyl phosphate + G13027 (R07620, EC 2.4.1.109). Catalysed by dolichyl-phosphate-mannose-protein mannosyltransferase: HRE53_18220.
- 5-Oxopentanoate <=> Glutarate. 5-Oxopentanoate + NAD+ + H2O <=> Glutarate + NADH + H+ (R02401, EC 1.2.1.20). Catalysed by succinate-semialdehyde dehydrogenase / glutarate-semialdehyde dehydrogenase: HRE53_07145.
- UDP-3-O-(3-hydroxytetradecanoyl)-N-acetylglucosamine <=> UDP-3-O-(3-hydroxytetradecanoyl)-D-glucosamine. UDP-3-O-(3-hydroxytetradecanoyl)-N-acetylglucosamine + H2O <=> UDP-3-O-(3-hydroxytetradecanoyl)-D-glucosamine + Acetate (R04587, EC 3.5.1.108). Catalysed by UDP-3-O-[3-hydroxymyristoyl] N-acetylglucosamine deacetylase: HRE53_23260.
- UDP-3-O-(3-hydroxytetradecanoyl)-D-glucosamine <=> UDP-2,3-bis(3-hydroxytetradecanoyl)glucosamine. UDP-3-O-(3-hydroxytetradecanoyl)-D-glucosamine + (3R)-3-Hydroxytetradecanoyl-[acyl-carrier protein] <=> UDP-2,3-bis(3-hydroxytetradecanoyl)glucosamine + Acyl-carrier protein (R04550, EC 2.3.1.191). Catalysed by UDP-3-O-[3-hydroxymyristoyl] glucosamine N-acyltransferase: lpxD (HRE53_04910).
- alpha-D-Glucose 6-phosphate <=> beta-D-Glucose 6-phosphate (R02739, EC 5.1.3.15). Catalysed by glucose-6-phosphate 1-epimerase: HRE53_22175.
- 1-Deoxy-D-xylulose 5-phosphate + Iminoglycine + Thiocarboxy-[sulfur-carrier protein] <=> 2-[(2R,5Z)-2-Carboxy-4-methylthiazol-5(2H)-ylidene]ethyl phosphate. 1-Deoxy-D-xylulose 5-phosphate + Iminoglycine + Thiocarboxy-[sulfur-carrier protein] <=> 2-[(2R,5Z)-2-Carboxy-4-methylthiazol-5(2H)-ylidene]ethyl phosphate + Sulfur-carrier protein + 2 H2O (R10247, EC 2.8.1.10). Catalysed by thiazole synthase: HRE53_14675.
- Aminoimidazole ribotide <=> 4-Amino-2-methyl-5-(phosphooxymethyl)pyrimidine. Aminoimidazole ribotide + S-Adenosyl-L-methionine <=> 4-Amino-2-methyl-5-(phosphooxymethyl)pyrimidine + 5'-Deoxyadenosine + L-Methionine + Formate + CO (R03472, EC 4.1.99.17). Catalysed by phosphomethylpyrimidine synthase: thiC (HRE53_12035).
- Thiamin monophosphate <=> Thiamin diphosphate. ATP + Thiamin monophosphate <=> ADP + Thiamin diphosphate (R00617, EC 2.7.4.16). Catalysed by thiamine-monophosphate kinase: HRE53_23340.
- Xylitol <=> D-Xylulose. Xylitol + NAD+ <=> D-Xylulose + NADH + H+ (R01896, EC 1.1.1.14). Catalysed by L-iditol 2-dehydrogenase: HRE53_05705, HRE53_20175.
- N-Succinyl-2-L-amino-6-oxoheptanedioate <=> N-Succinyl-LL-2,6-diaminoheptanedioate. N-Succinyl-LL-2,6-diaminoheptanedioate + 2-Oxoglutarate <=> N-Succinyl-2-L-amino-6-oxoheptanedioate + L-Glutamate (R04475, EC 2.6.1.17). Catalysed by acetylornithine/N-succinyldiaminopimelate aminotransferase: HRE53_05435.
- L-Homocysteine <=> L-Methionine. 5-Methyltetrahydrofolate + L-Homocysteine <=> Tetrahydrofolate + L-Methionine (R00946, EC 2.1.1.13). Catalysed by 5-methyltetrahydrofolate--homocysteine methyltransferase: metH (HRE53_04720).
- 3-Oxoadipyl-CoA <=> Succinyl-CoA. Succinyl-CoA + Acetyl-CoA <=> CoA + 3-Oxoadipyl-CoA (R00829, EC 2.3.1.16). Catalysed by acetyl-CoA acyltransferase: HRE53_28695.
- Coproporphyrin III <=> Fe-coproporphyrin III. Fe-coproporphyrin III + 2 H+ <=> Coproporphyrin III + Fe2+ (R11329, EC 4.99.1.9). Catalysed by protoporphyrin/coproporphyrin ferrochelatase: HRE53_07605.
- L-Kynurenine <=> 3-Hydroxy-L-kynurenine. L-Kynurenine + Oxygen + NADPH + H+ <=> 3-Hydroxy-L-kynurenine + NADP+ + H2O (R01960, EC 1.14.13.9). Catalysed by kynurenine 3-monooxygenase: HRE53_02080, HRE53_09450.
- Glycine <=> Iminoglycine. Glycine + Oxygen <=> Iminoglycine + Hydrogen peroxide (R07463, EC 1.4.3.19). Catalysed by glycine oxidase: thiO (HRE53_18785).
- Oxaloacetate + Propanoyl-CoA <=> 2-Methylcitrate. 2-Methylcitrate + CoA <=> Propanoyl-CoA + Oxaloacetate + H2O (R00931, EC 2.3.3.5). Catalysed by 2-methylcitrate synthase: HRE53_08470.
- L-Leucine <=> 4-Methyl-2-oxopentanoate. L-Leucine + 2-Oxoglutarate <=> 4-Methyl-2-oxopentanoate + L-Glutamate (R01090, EC 2.6.1.42). Catalysed by branched-chain amino acid aminotransferase: HRE53_14910, HRE53_15820, HRE53_23120.
- Oxaloacetate <=> L-Aspartate. L-Aspartate + 2-Oxoglutarate <=> Oxaloacetate + L-Glutamate (R00355, EC 2.6.1.1). Catalysed by aspartate aminotransferase: HRE53_10200.
- Anthraniloyl-CoA <=> 2-Methylquinolin-4-ol. Anthraniloyl-CoA + 2 Malonyl-CoA <=> 2-Methylquinolin-4-ol + 3 CO2 + 3 CoA (R12049, EC 2.3.1.-). Catalysed by acyl carrier protein: acpP (HRE53_01895), HRE53_14775.
- Indoleglycerol phosphate <=> Indole. Indoleglycerol phosphate <=> Indole + D-Glyceraldehyde 3-phosphate (R02340, EC 4.2.1.20). Catalysed by tryptophan synthase alpha chain: trpA; tryptophan synthase beta chain: trpB.
- 5,10-Methylenetetrahydrofolate <=> 5-Methyltetrahydrofolate. 5-Methyltetrahydrofolate + NAD+ <=> 5,10-Methylenetetrahydrofolate + NADH + H+ (R07168, EC 1.5.1.54). Catalysed by methylenetetrahydrofolate reductase (NADH): HRE53_02790.
- 2-Oxo-3-hydroxy-4-phosphobutanoate <=> O-Phospho-4-hydroxy-L-threonine. O-Phospho-4-hydroxy-L-threonine + 2-Oxoglutarate <=> 2-Oxo-3-hydroxy-4-phosphobutanoate + L-Glutamate (R05085, EC 2.6.1.52). Catalysed by phosphoserine aminotransferase: HRE53_08455.
- 3-Amino-2-oxopropyl phosphate <=> Pyridoxine phosphate. 3-Amino-2-oxopropyl phosphate + 1-Deoxy-D-xylulose 5-phosphate <=> Pyridoxine phosphate + Orthophosphate + 2 H2O (R05838, EC 2.6.99.2). Catalysed by pyridoxine 5-phosphate synthase: HRE53_10915.
- Pyridoxine phosphate <=> Pyridoxal phosphate. Pyridoxine phosphate + Oxygen <=> Hydrogen peroxide + Pyridoxal phosphate (R00278, EC 1.4.3.5). Catalysed by pyridoxamine 5'-phosphate oxidase: pdxH (HRE53_19465), HRE53_21905.
- 2-Dehydro-3-deoxy-6-phospho-D-gluconate <=> D-Glyceraldehyde 3-phosphate + Pyruvate (R05605, EC 4.1.2.14). Catalysed by 2-dehydro-3-deoxyphosphogluconate aldolase / (4S)-4-hydroxy-2-oxoglutarate aldolase: HRE53_21360.
- Thiamin monophosphate <=> Thiamine. Thiamin monophosphate + H2O <=> Thiamine + Orthophosphate (R02135, EC 3.1.3.100). Catalysed by ribosome biogenesis GTPase / thiamine phosphate phosphatase: rsgA (HRE53_01260).
- 2-trans,6-trans-Farnesal <=> Farnesoic acid. 2-trans,6-trans-Farnesal + NAD+ + H2O <=> Farnesoic acid + NADH + H+ (R08146, EC 1.2.1.3). Catalysed by aldehyde dehydrogenase (NAD+): HRE53_12515.
- 7,8-Diaminononanoate <=> Dethiobiotin. ATP + 7,8-Diaminononanoate + CO2 <=> ADP + Orthophosphate + Dethiobiotin (R03182, EC 6.3.3.3). Catalysed by dethiobiotin synthetase: bioD.
- L-Threonine <=> 2-Oxobutanoate. L-Threonine <=> 2-Oxobutanoate + Ammonia (R00996, EC 4.3.1.19). Catalysed by threonine dehydratase: ilvA (HRE53_17645).
- 7,8-Dihydroneopterin 3'-triphosphate <=> 6-Pyruvoyltetrahydropterin. 7,8-Dihydroneopterin 3'-triphosphate <=> 6-Pyruvoyltetrahydropterin + Triphosphate (R04286, EC 4.2.3.12). Catalysed by 6-pyruvoyltetrahydropterin/6-carboxytetrahydropterin synthase: HRE53_19740.
- Ammonia <=> L-Glutamine. ATP + L-Glutamate + Ammonia <=> ADP + Orthophosphate + L-Glutamine (R00253, EC 6.3.1.2). Catalysed by glutamine synthetase: HRE53_00520, glnA (HRE53_05560).
- (2R)-3-Sulfolactate <=> 3-Sulfopyruvate. (2R)-3-Sulfolactate + NAD+ <=> 3-Sulfopyruvate + NADH + H+ (R07136, EC 1.1.1.37). Catalysed by malate dehydrogenase: mdh.
- L-Tyrosine <=> 3-(4-Hydroxyphenyl)pyruvate. L-Tyrosine + 2-Oxoglutarate <=> 3-(4-Hydroxyphenyl)pyruvate + L-Glutamate (R00734, EC 2.6.1.1, 2.6.1.9). Catalysed by aspartate aminotransferase: HRE53_10200; histidinol-phosphate aminotransferase: hisC.
- 3-(4-Hydroxyphenyl)pyruvate <=> Homogentisate. 3-(4-Hydroxyphenyl)pyruvate + Oxygen <=> Homogentisate + CO2 (R02521, EC 1.13.11.27). Catalysed by 4-hydroxyphenylpyruvate dioxygenase: hppD (HRE53_20185).
- 3-Dehydrosphinganine <=> Sphinganine. Sphinganine + NADP+ <=> 3-Dehydrosphinganine + NADPH + H+ (R02978, EC 1.1.1.102). Catalysed by 3-dehydrosphinganine reductase: HRE53_02885.
- (GalNAc)2 (GlcA)1 (S)1 <=> DWA-2. G13043 + H2O <=> DWA-2 + N-Acetylgalactosamine (R07824, EC 3.2.1.35). Catalysed by hyaluronoglucosaminidase: HRE53_00505.
- L-Serine <=> Pyruvate. L-Serine <=> Pyruvate + Ammonia (R00220, EC 4.3.1.19). Catalysed by threonine dehydratase: ilvA.
- 3-Aminopropanal <=> beta-Alanine. 3-Aminopropanal + NAD+ + H2O <=> beta-Alanine + NADH + H+ (R00904, EC 1.2.1.3). Catalysed by aldehyde dehydrogenase (NAD+): HRE53_12515.
- L-Histidine <=> Hercynine. L-Histidine + 3 S-Adenosyl-L-methionine + H+ <=> Hercynine + 3 S-Adenosyl-L-homocysteine (R01169, EC 2.1.1.44). Catalysed by L-histidine Nalpha-methyltransferase: egtD (HRE53_23960).
- UDP-N-acetyl-alpha-D-glucosamine <=> UDP-N-acetyl-2-amino-2-deoxy-D-glucuronate. UDP-N-acetyl-alpha-D-glucosamine + 2 NAD+ + H2O <=> UDP-N-acetyl-2-amino-2-deoxy-D-glucuronate + 2 NADH + 2 H+ (R00421, EC 1.1.1.136). Catalysed by UDP-N-acetyl-D-glucosamine dehydrogenase: HRE53_14825.
- UDP-2-acetamido-3-amino-2,3-dideoxy-alpha-D-glucuronate <=> UDP-2,3-diacetamido-2,3-dideoxy-alpha-D-glucuronate. Acetyl-CoA + UDP-2-acetamido-3-amino-2,3-dideoxy-alpha-D-glucuronate <=> CoA + UDP-2,3-diacetamido-2,3-dideoxy-alpha-D-glucuronate (R10100, EC 2.3.1.201). Catalysed by UDP-2-acetamido-3-amino-2,3-dideoxy-glucuronate N-acetyltransferase: HRE53_14815.
- 1D-myo-Inositol 3-phosphate <=> myo-Inositol. 1D-myo-Inositol 3-phosphate + H2O <=> myo-Inositol + Orthophosphate (R01187, EC 3.1.3.25). Catalysed by myo-inositol-1(or 4)-monophosphatase: HRE53_16435, HRE53_23280.
- N4-Acetylaminobutanal <=> 4-Acetamidobutanoate. N4-Acetylaminobutanal + NAD+ + H2O <=> 4-Acetamidobutanoate + NADH + H+ (R05050, EC 1.2.1.3). Catalysed by aldehyde dehydrogenase (NAD+): HRE53_12515.
- L-Arginine <=> Guanidinoacetate. L-Arginine + Glycine <=> L-Ornithine + Guanidinoacetate (R00565, EC 2.1.4.1). Catalysed by glycine amidinotransferase: HRE53_03780.
- UDP-alpha-D-galactose <=> UDP-glucose. UDP-glucose <=> UDP-alpha-D-galactose (R00291, EC 5.1.3.2). Catalysed by UDP-glucose 4-epimerase: HRE53_08635, HRE53_14740, HRE53_17700, galE (HRE53_23585).
- 2,5-Dioxopentanoate <=> 2-Oxoglutarate. 2,5-Dioxopentanoate + NADP+ + H2O <=> 2-Oxoglutarate + NADPH + H+ (R00264, EC 1.2.1.3). Catalysed by aldehyde dehydrogenase (NAD+): HRE53_12515.
- (S)-1-Pyrroline-5-carboxylate <=> L-Proline. L-Proline + NAD+ <=> (S)-1-Pyrroline-5-carboxylate + NADH + H+ (R01248, EC 1.5.1.2). Catalysed by pyrroline-5-carboxylate reductase: proC.
- D-glycero-alpha-D-manno-Heptose 7-phosphate <=> D-glycero-alpha-D-manno-Heptose 1,7-bisphosphate. D-glycero-alpha-D-manno-Heptose 7-phosphate + ATP <=> D-glycero-alpha-D-manno-Heptose 1,7-bisphosphate + ADP (R09770, EC 2.7.1.168). Catalysed by D-glycero-alpha-D-manno-heptose-7-phosphate kinase: HRE53_32790.
- delta-Carotene <=> alpha-Carotene (R06962, EC 5.5.1.19). Catalysed by lycopene beta-cyclase: HRE53_25570.
- 1,6-Anhydro-N-acetyl-beta-muramate <=> N-Acetylmuramic acid 6-phosphate. ATP + 1,6-Anhydro-N-acetyl-beta-muramate + H2O <=> ADP + N-Acetylmuramic acid 6-phosphate (R12755, EC 2.7.1.170). Catalysed by anhydro-N-acetylmuramic acid kinase: HRE53_11260.
- Succinate semialdehyde <=> Succinate. Succinate semialdehyde + NAD+ + H2O <=> Succinate + NADH + H+ (R00713, EC 1.2.1.16). Catalysed by succinate-semialdehyde dehydrogenase / glutarate-semialdehyde dehydrogenase: HRE53_07145.
- Succinate semialdehyde <=> Succinate. Succinate semialdehyde + NADP+ + H2O <=> Succinate + NADPH + H+ (R00714, EC 1.2.1.16, 1.2.1.79). Catalysed by succinate-semialdehyde dehydrogenase / glutarate-semialdehyde dehydrogenase: HRE53_07145.
- L-Arogenate <=> L-Tyrosine. L-Arogenate + NADP+ <=> L-Tyrosine + CO2 + NADPH + H+ (R00733, EC 1.3.1.78). Catalysed by arogenate dehydrogenase (NADP+): HRE53_11755.
- 1-Acylglycerol <=> Glycerol. 1-Acylglycerol + H2O <=> Glycerol + Fatty acid (R01351, EC 3.1.1.23). Catalysed by acylglycerol lipase: HRE53_25055, HRE53_26735, HRE53_28715.
- Phosphatidate <=> CDP-diacylglycerol. CTP + Phosphatidate <=> Diphosphate + CDP-diacylglycerol (R01799, EC 2.7.7.41). Catalysed by phosphatidate cytidylyltransferase: HRE53_04265.
- L-Ornithine <=> D-Ornithine (R00672, EC 5.1.1.12). Catalysed by ornithine racemase: HRE53_03875.
- L-Arogenate <=> L-Phenylalanine. L-Arogenate <=> L-Phenylalanine + H2O + CO2 (R00691, EC 4.2.1.51). Catalysed by prephenate dehydratase: pheA.
- UDP-glucuronate <=> UDP-D-xylose. UDP-glucuronate <=> UDP-D-xylose + CO2 (R01384, EC 4.1.1.35). Catalysed by UDP-glucuronate decarboxylase: HRE53_09490.
- UDP-glucose <=> UDP-6-sulfoquinovose. UDP-glucose + Sulfite <=> UDP-6-sulfoquinovose + H2O (R05775, EC 3.13.1.1). Catalysed by UDP-sulfoquinovose synthase: HRE53_11130.
- N-Acylsphingosine <=> Glucosylceramide. UDP-glucose + N-Acylsphingosine <=> UDP + Glucosylceramide (R01497, EC 2.4.1.80). Catalysed by ceramide glucosyltransferase: hpnI (HRE53_24425).
- gamma-L-Glutamyl-L-cysteine <=> Glutathione. ATP + gamma-L-Glutamyl-L-cysteine + Glycine <=> ADP + Orthophosphate + Glutathione (R00497, EC 6.3.2.3). Catalysed by glutathione synthase: gshB (HRE53_23580), HRE53_25195.
- 2-Methyl-6-solanyl-1,4-benzoquinol <=> Plastoquinol-9. S-Adenosyl-L-methionine + 2-Methyl-6-solanyl-1,4-benzoquinol <=> S-Adenosyl-L-homocysteine + Plastoquinol-9 (R10709, EC 2.1.1.295). Catalysed by MPBQ/MSBQ methyltransferase: HRE53_19755.
- Hexadecanoic acid <=> Palmitoyl-CoA. ATP + Hexadecanoic acid + CoA <=> AMP + Palmitoyl-CoA + Diphosphate (R01280, EC 6.2.1.3). Catalysed by long-chain-fatty-acid---CoA ligase: HRE53_01715.
- Ubiquinone + NADH + H+ => Ubiquinol + NAD+. Ubiquinone + NADH + H+ + 4 H+ <=> Ubiquinol + NAD+ + 4 H+ (R11945, EC 7.1.1.2). Catalysed by NADH-quinone oxidoreductase subunit L: nuoL (HRE53_08360); NADH-quinone oxidoreductase subunit M: HRE53_08355; NAD(P)H-quinone oxidoreductase subunit 1: nuoH (HRE53_08475); NAD(P)H-quinone oxidoreductase subunit 2: HRE53_07990; NAD(P)H-quinone oxidoreductase subunit 3: ndhC (HRE53_00465); NAD(P)H-quinone oxidoreductase subunit 4: ndhD1 (HRE53_10000), HRE53_22970, HRE53_25265; NAD(P)H-quinone oxidoreductase subunit 4L: nuoK (HRE53_08490); NAD(P)H-quinone oxidoreductase subunit 5: HRE53_09995, HRE53_22975; NAD(P)H-quinone oxidoreductase subunit 6: HRE53_08485; NAD(P)H-quinone oxidoreductase subunit H: HRE53_13390; NAD(P)H-quinone oxidoreductase subunit I: ndhI (HRE53_08480); NAD(P)H-quinone oxidoreductase subunit J: HRE53_00470; NAD(P)H-quinone oxidoreductase subunit K: HRE53_05015; NAD(P)H-quinone oxidoreductase subunit L: ndhL (HRE53_04905); NAD(P)H-quinone oxidoreductase subunit M: HRE53_25770; NAD(P)H-quinone oxidoreductase subunit N: HRE53_06165; bidirectional [NiFe] hydrogenase diaphorase subunit: hoxE (HRE53_28860); bidirectional [NiFe] hydrogenase diaphorase subunit: HRE53_28865; bidirectional [NiFe] hydrogenase diaphorase subunit: hoxU (HRE53_28880).
- D-Ribose 5-phosphate <=> 5-Phospho-alpha-D-ribose 1-diphosphate. ATP + D-Ribose 5-phosphate <=> AMP + 5-Phospho-alpha-D-ribose 1-diphosphate (R01049, EC 2.7.6.1). Catalysed by ribose-phosphate pyrophosphokinase: HRE53_02725.
- Plastoquinol + Oxidized plastocyanin => Plastoquinone + Reduced plastocyanin. Plastoquinol + 2 Oxidized plastocyanin + 2 H+ <=> Plastoquinone + 2 Reduced plastocyanin + 4 H+ (R03817, EC 7.1.1.6). Catalysed by cytochrome b6-f complex iron-sulfur subunit: HRE53_07615, HRE53_17585.
- Plastoquinone + H2O => Plastoquinol + Oxygen. 2 H2O + 2 Plastoquinone + 4 hn <=> Oxygen + 2 Plastoquinol (R09503, EC 1.10.3.9). Catalysed by photosystem II P680 reaction center D1 protein: psbA (HRE53_11485); photosystem II P680 reaction center D2 protein: psbD (HRE53_03290), psbD (HRE53_16850).
- Reduced plastocyanin + Oxidized ferredoxin => Oxidized plastocyanin + Reduced ferredoxin. Reduced plastocyanin + Oxidized ferredoxin + hn <=> Oxidized plastocyanin + Reduced ferredoxin (R09542, EC 1.97.1.12). Catalysed by photosystem I P700 chlorophyll a apoprotein A1: psaA (HRE53_09820); photosystem I P700 chlorophyll a apoprotein A2: psaB (HRE53_09825); photosystem I iron-sulfur center: psaC (HRE53_06245).
- 2-Oxoadipate <=> Glutaryl-CoA. 2-Oxoadipate + CoA + NAD+ <=> Glutaryl-CoA + CO2 + NADH + H+ (R01933, EC 1.2.1.-). Catalysed by dihydrolipoyl dehydrogenase: lpdA.
- Malonyl-[acyl-carrier protein] + Hexadecanoyl-[acp] <=> 3-Oxostearoyl-[acp]. Hexadecanoyl-[acp] + Malonyl-[acyl-carrier protein] <=> 3-Oxostearoyl-[acp] + Acyl-carrier protein + CO2 (R07762, EC 2.3.1.179). Catalysed by 3-oxoacyl-[acyl-carrier-protein] synthase II: fabF, HRE53_03310.
- 3-Oxostearoyl-[acp] <=> (3R)-3-Hydroxyoctadecanoyl-[acyl-carrier protein]. 3-Oxostearoyl-[acp] + NADPH + H+ <=> (3R)-3-Hydroxyoctadecanoyl-[acyl-carrier protein] + NADP+ (R07763, EC 1.1.1.100). Catalysed by 3-oxoacyl-[acyl-carrier protein] reductase: HRE53_15325, HRE53_15345, fabG.
- (3R)-3-Hydroxyoctadecanoyl-[acyl-carrier protein] <=> (2E)-Octadecenoyl-[acp]. (3R)-3-Hydroxyoctadecanoyl-[acyl-carrier protein] <=> (2E)-Octadecenoyl-[acp] + H2O (R07764, EC 2.3.1.-, 4.2.1.-). Catalysed by 3-hydroxyacyl-[acyl-carrier-protein] dehydratase: fabZ.
- (2E)-Octadecenoyl-[acp] <=> Octadecanoyl-[acyl-carrier protein]. (2E)-Octadecenoyl-[acp] + NADH + H+ <=> Octadecanoyl-[acyl-carrier protein] + NAD+ (R07765, EC 1.3.1.9). Catalysed by enoyl-[acyl-carrier protein] reductase I: fabI.
